Organism: Rattus norvegicus
Category: Metabolic

## Reactions
1. NADH + Dihydroxyacetone phosphate + Hydrogen Ion => NAD + Glycerol 3-phosphate; enzyme: Glycerol-3-phosphate dehydrogenase [NAD(+)], cytoplasmic (Gpd1l)
2. Isoheneicosanoyl-CoA + Glycerol 3-phosphate => Coenzyme A + LPA(i-21:0/0:0); enzyme: Glycerol-3-phosphate acyltransferase 2, mitochondrial (Gpat2)
3. Transport: LPA(i-21:0/0:0) [Mitochondrial Outer Membrane] => LPA(i-21:0/0:0) [Endoplasmic Reticulum Membrane]
4. Isoheneicosanoyl-CoA + LPA(i-21:0/0:0) => Coenzyme A + PA(i-21:0/i-21:0); enzyme: 1-acylglycerol-3-phosphate O-acyltransferase 1
5. Water + PA(i-21:0/i-21:0) => DG(i-21:0/i-21:0/0:0) + Phosphate; enzyme: Lipin 2
6. DG(i-21:0/i-21:0/0:0) + Isotetradecanoyl-CoA => Coenzyme A + TG(i-21:0/i-21:0/i-14:0); enzyme: Diacylglycerol O-acyltransferase (Dgat1)

## Linked pathways
Glycolysis via Dihydroxyacetone phosphate

## Proteins
Glycerol-3-phosphate dehydrogenase [NAD(+)] (Gpd1l, D3ZAP9); Glycerol-3-phosphate acyltransferase 2, mitochondrial (Gpat2, D3ZI76); 1-acylglycerol-3-phosphate O-acyltransferase 1; Lipin 2; Diacylglycerol O-acyltransferase 1 (Dgat1, Q9ERM3)

## Metabolites
Coenzyme A; DG(i-21:0/i-21:0/0:0); Dihydroxyacetone phosphate; Glycerol 3-phosphate; Hydrogen Ion; Isoheneicosanoyl-CoA; Isotetradecanoyl-CoA; LPA(i-21:0/0:0); NAD; NADH; PA(i-21:0/i-21:0); Phosphate; TG(i-21:0/i-21:0/i-14:0); Water

## Summary
A triglyceride (TG, triacylglycerol, TAG, or triacylglyceride) is an ester derived from glycerol and three fatty acids. Triglycerides are the main constituents of body fat in humans and other animals, as well as vegetable fat. They are also present in the blood to enable the bidirectional transference of adipose fat and blood glucose from the liver, and are a major component of human skin oils (Wikipedia). De novo biosynthesis of triglycerides is also known as the phosphatidic acid pathway, and it is mainly associated with the liver and adipose tissue. All membrane-localized enzymes are coloured dark green in the image. First, dihydroxyacetone phosphate (or glycerone phosphate) from glycolysis is used by the cytosolic enzyme glycerol-3-phosphate dehydrogenase [NAD(+)] to synthesize sn-glycerol 3-phosphate. Second, the mitochondrial outer membrane enzyme glycerol-3-phosphate acyltransferase esterifies an acyl-group to the sn-1 position of sn-glycerol 3-phosphate to form 1-acyl-sn-glycerol 3-phosphate (lysophosphatidic acid or LPA). The next three steps are localized to the endoplasmic reticulum membrane. The enzyme 1-acyl-sn-glycerol-3-phosphate acyltransferase converts LPA into phosphatidic acid (1,2-diacyl-sn-glycerol 3-phosphate) by esterifying an acyl-group to the sn-2 position of the glycerol backbone. Next, magnesium-dependent phosphatidate phosphatase catalyzes the conversion of phosphatidic acid into diacylglycerol. Last, the enzyme diacylglycerol O-acyltransferase synthesizes triacylglycerol from diacylglycerol and a fatty acyl-CoA.

Pathway: De Novo Triacylglycerol Biosynthesis TG(i-21:0/i-21:0/i-14:0) (SMP0107769, PW108810)